Mycolic acid biosynthesis - Escherichia coli O157:H7 TW14359 (EHEC)
KEGG pathway etw00074
Organism: Escherichia coli O157:H7 TW14359 (EHEC) (Prokaryotes > Bacteria > Enterobacteria > Escherichia)
Derived from the reference map by orthology, which does not show that the pathway is active here.
Class: Metabolism > Lipid metabolism

Reactions:
* Malonyl-CoA + Acyl-carrier protein => Malonyl-[acyl-carrier protein]. Malonyl-CoA + Acyl-carrier protein <=> CoA + Malonyl-[acyl-carrier protein] (R01626, EC 2.3.1.39). Catalysed by [acyl-carrier-protein] S-malonyltransferase: ymdE (ECSP_1224), fabD (ECSP_1393).
* Apo-[acyl-carrier protein] => Acyl-carrier protein. CoA + Apo-[acyl-carrier protein] <=> Adenosine 3',5'-bisphosphate + Acyl-carrier protein (R01625, EC 2.7.8.7). Catalysed by holo-[acyl-carrier protein] synthase: ECSP_1211, acpS (ECSP_3508); enterobactin synthetase component D / holo-[acyl-carrier protein] synthase: entD (ECSP_0636).

Other genes on the map:
* ECSP_1214: putative acyl-carrier protein [K02078]
* acpP (ECSP_1395): acyl carrier protein (ACP) [K02078]
* ECSP_4435: putative acyl carrier protein [K02078]
* ECSP_4436: putative acyl carrier protein [K02078]
